One subsystem of AGORA2 Cutibacterium acnes HL096PA3, a genome-scale metabolic model of Cutibacterium acnes HL096PA3, version 2.01: 19 reactions and 23 genes.

reaction | equation | compartment | EC | gene rule | PMID
ATP phosphoribosyltransferase | ATP + 5-Phospho-alpha-D-ribose 1-diphosphate → Diphosphate + 1-(5-Phosphoribosyl)-ATP | cytosol | 2.4.2.17 | 765057.3.1803_1.peg | -
phosphoribosyl-ATP pyrophosphatase | Water + 1-(5-Phosphoribosyl)-ATP → proton + Diphosphate + 1-(5-Phosphoribosyl)-AMP | cytosol | 3.6.1.31 | 765057.3.1802_4.peg | -
phosphoribosyl-AMP cyclohydrolase | Water + 1-(5-Phosphoribosyl)-AMP → 1-(5-Phosphoribosyl)-5-[(5-phosphoribosylamino)methylideneamino]imidazole-4-carboxamide | cytosol | 3.5.4.19 | 765057.3.980_5.peg | -
1-(5-phosphoribosyl)-5-[(5-phosphoribosylamino)methylideneamino)imidazole-4-carboxamide isomerase | 1-(5-Phosphoribosyl)-5-[(5-phosphoribosylamino)methylideneamino]imidazole-4-carboxamide ⇌ 5-[(5-phospho-1-deoxyribulos-1-ylamino)methylideneamino]-1-(5-phosphoribosyl)imidazole-4-carboxamide | cytosol | 5.3.1.16 | 765057.3.949_6.peg | -
Imidazole-glycerol-3-phosphate synthase | L-glutamine + 5-[(5-phospho-1-deoxyribulos-1-ylamino)methylideneamino]-1-(5-phosphoribosyl)imidazole-4-carboxamide → 5-Amino-1-(5-Phospho-D-ribosyl)imidazole-4-carboxamide + D-erythro-1-(Imidazol-4-yl)glycerol 3-phosphate + L-glutamate + proton | cytosol | 2.4.2.- | 765057.3.950_7.peg | -
imidazoleglycerol-phosphate dehydratase | D-erythro-1-(Imidazol-4-yl)glycerol 3-phosphate → Water + 3-(Imidazol-4-yl)-2-oxopropyl phosphate | cytosol | 4.2.1.19 | 765057.3.951_8.peg | -
Histidinol-phosphate aminotransferase (EC 2.6.1.9) | 2-Oxoglutarate + L-Histidinol phosphate ⇌ L-glutamate + 3-(Imidazol-4-yl)-2-oxopropyl phosphate | cytosol | 2.6.1.9 | 765057.3.952_9.peg | -
histidinol-phosphatase | Water + L-Histidinol phosphate → L-Histidinol + hydrogenphosphate | cytosol | 3.1.3.15 | 765057.3.832_12.peg | -
histidinol dehydrogenase | Water + L-Histidinol + 2 Nicotinamide adenine dinucleotide → 3 proton + L-histidine + 2 Nicotinamide adenine dinucleotide - reduced | cytosol | 1.1.1.23 | 765057.3.953_15.peg | -
Histidase | L-histidine → Ammonium + Urocanate | cytosol | 4.3.1.3 | WP_002518175.1 or HMPREF9337_RS10665 | -
Urocanase | Water + Urocanate → 4-Imidazolone-5-propanoate | cytosol | 4.2.1.49 | HMPREF9337_RS10645 or WP_042852356.1 | -
Imidazolonepropionase | 4-Imidazolone-5-propanoate + Water → N-Formimidoyl-L-glutamate + proton | cytosol | 3.5.2.7 | WP_002516336.1 or HMPREF9337_RS10660 | -
formimidoylglutamase | N-Formimidoyl-L-glutamate + Water + proton → Formamide + L-glutamate | cytosol | 3.5.3.8 | HMPREF9337_RS11505 | -
N-Formimino-L-glutamate iminohydrolase | N-Formimidoyl-L-glutamate + Water + proton ⇌ N-Formyl-L-glutamate + Ammonium | cytosol | 3.5.3.8 | HMPREF9337_RS10655 | -
Nforglu[c] amidohydrolase irreversible | Water + N-Formyl-L-glutamate → Formate + L-glutamate | cytosol | - | HMPREF9337_RS10650 | -
N-Formyl-L-aspartate amidohydrolase | Water + N-Formyl-L-aspartate ⇌ L-aspartate + Formate | cytosol | - | HMPREF9337_RS05410 or WP_002515543.1 | -
L-histidinol:NAD+ oxidoreductase | L-Histidinol + Nicotinamide adenine dinucleotide ⇌ proton + L-Histidinal + Nicotinamide adenine dinucleotide - reduced | cytosol | - | (HMPREF9337_RS04605 or WP_002517847.1) or (HMPREF9337_RS04605 or WP_002517847.1) | -
L-histidinal:NAD+ oxidoreductase | Water + L-Histidinal + Nicotinamide adenine dinucleotide → 2 proton + L-histidine + Nicotinamide adenine dinucleotide - reduced | cytosol | - | (HMPREF9337_RS04605 or WP_002517847.1) or (HMPREF9337_RS04605 or WP_002517847.1) | -
Imidazole Acetaldeyde Dehydrogenase | Water + imidazole-4-acetaldehyde + Nicotinamide adenine dinucleotide → 2 proton + imidazol-4-ylacetate + Nicotinamide adenine dinucleotide - reduced | cytosol | 1.2.1.3 | WP_002516030.1 | -

Genes: 765057.3.1803_1.peg, HMPREF9337_RS11505, WP_002518175.1, HMPREF9337_RS10665, 765057.3.953_15.peg, HMPREF9337_RS04605, WP_002517847.1, 765057.3.832_12.peg, 765057.3.952_9.peg, 765057.3.950_7.peg, 765057.3.951_8.peg, WP_002516030.1, WP_002516336.1, HMPREF9337_RS10660, HMPREF9337_RS05410, WP_002515543.1, HMPREF9337_RS10655, HMPREF9337_RS10650, 765057.3.980_5.peg, 765057.3.1802_4.peg, 765057.3.949_6.peg, HMPREF9337_RS10645, WP_042852356.1

Subsystem: Histidine metabolism